# Metabolic pathways - Burkholderia pseudomallei MSHR346 (part 2 of 11)
KEGG pathway bpr01100
Organism: Burkholderia pseudomallei MSHR346 (Prokaryotes > Bacteria > Betaproteobacteria > Burkholderia)
Genes are placed on KEGG's reference pathway by orthology. The organism may not use every step.

Pentose phosphate pathway (Pentose phosphate cycle) (module M00004, complete in this genome):
2) D-Glucono-1,5-lactone 6-phosphate <=> 6-Phospho-D-gluconate. D-Glucono-1,5-lactone 6-phosphate + H2O <=> 6-Phospho-D-gluconate (R02035, EC 3.1.1.31). Catalysed by 6-phosphogluconolactonase: pgl (GBP346_A3191); 6-phosphogluconolactonase: GBP346_A1211.
3) 6-Phospho-D-gluconate <=> D-Ribulose 5-phosphate. 6-Phospho-D-gluconate + NADP+ <=> D-Ribulose 5-phosphate + CO2 + NADPH + H+ (R01528, EC 1.1.1.44). Catalysed by 6-phosphogluconate dehydrogenase: gnd (GBP346_B1796). Alternatively: 6-Phospho-D-gluconate + NAD+ <=> D-Ribulose 5-phosphate + CO2 + NADH + H+ (R10221, EC 1.1.1.343). Catalysed by 6-phosphogluconate dehydrogenase: gnd.
4) D-Ribulose 5-phosphate <=> D-Xylulose 5-phosphate (R01529, EC 5.1.3.1). Catalysed by ribulose-phosphate 3-epimerase: rpe (GBP346_A3728).
5) From the product of step 3: D-Ribulose 5-phosphate <=> D-Ribose 5-phosphate. D-Ribose 5-phosphate <=> D-Ribulose 5-phosphate (R01056, EC 5.3.1.6). Catalysed by ribose 5-phosphate isomerase A: rpiA (GBP346_A1842); ribose 5-phosphate isomerase B: rpiB (GBP346_B3031).
6) D-Ribose 5-phosphate + D-Xylulose 5-phosphate <=> Sedoheptulose 7-phosphate + D-Glyceraldehyde 3-phosphate. Sedoheptulose 7-phosphate + D-Glyceraldehyde 3-phosphate <=> D-Ribose 5-phosphate + D-Xylulose 5-phosphate (R01641, EC 2.2.1.1). Catalysed by transketolase: GBP346_A2637, GBP346_A2638, tkt (GBP346_A3612).
7) Sedoheptulose 7-phosphate + D-Glyceraldehyde 3-phosphate <=> D-Erythrose 4-phosphate + D-Fructose 6-phosphate (R08575, EC 2.2.1.2). Catalysed by transaldolase: tal (GBP346_A1194).
8) D-Erythrose 4-phosphate + D-Xylulose 5-phosphate <=> D-Fructose 6-phosphate + D-Glyceraldehyde 3-phosphate. D-Fructose 6-phosphate + D-Glyceraldehyde 3-phosphate <=> D-Erythrose 4-phosphate + D-Xylulose 5-phosphate (R01067, EC 2.2.1.1). Catalysed by transketolase: GBP346_A2637, GBP346_A2638, tkt.
9) D-Fructose 6-phosphate <=> alpha-D-Glucose 6-phosphate. alpha-D-Glucose 6-phosphate <=> D-Fructose 6-phosphate (R13199, EC 5.3.1.9). Catalysed by glucose-6-phosphate isomerase: pgi (GBP346_A2417).
10) alpha-D-Glucose 6-phosphate <=> beta-D-Glucose 6-phosphate (R02739, EC 5.3.1.9). Catalysed by glucose-6-phosphate isomerase: pgi.

Heme biosynthesis, plants and bacteria, glutamate => heme (module M00121, complete in this genome):
1) L-Glutamate <=> L-Glutamyl-tRNA(Glu). tRNA(Glu) + L-Glutamate + ATP <=> L-Glutamyl-tRNA(Glu) + Diphosphate + AMP (R05578, EC 6.1.1.17). Catalysed by glutamyl-tRNA synthetase: gltX (GBP346_A2609).
2) L-Glutamyl-tRNA(Glu) <=> (S)-4-Amino-5-oxopentanoate. L-Glutamyl-tRNA(Glu) + NADPH + H+ <=> (S)-4-Amino-5-oxopentanoate + tRNA(Glu) + NADP+ (R04109, EC 1.2.1.70). Catalysed by glutamyl-tRNA reductase: hemA (GBP346_A3763).
3) (S)-4-Amino-5-oxopentanoate <=> 5-Aminolevulinate. 5-Aminolevulinate <=> (S)-4-Amino-5-oxopentanoate (R02272, EC 5.4.3.8). Catalysed by glutamate-1-semialdehyde 2,1-aminomutase: hemL (GBP346_A3201), GBP346_B2414.
4) 5-Aminolevulinate <=> Porphobilinogen. 2 5-Aminolevulinate <=> Porphobilinogen + 2 H2O (R00036, EC 4.2.1.24). Catalysed by porphobilinogen synthase: hemB (GBP346_A3901).
5) Porphobilinogen <=> Hydroxymethylbilane. 4 Porphobilinogen + H2O <=> Hydroxymethylbilane + 4 Ammonia (R00084, EC 2.5.1.61). Catalysed by hydroxymethylbilane synthase: hemC (GBP346_A1069).
6) Hydroxymethylbilane <=> Uroporphyrinogen III. Hydroxymethylbilane <=> Uroporphyrinogen III + H2O (R03165, EC 4.2.1.75). Catalysed by uroporphyrinogen III methyltransferase / synthase: GBP346_A1070.
7) Uroporphyrinogen III <=> Coproporphyrinogen III. Uroporphyrinogen III <=> Coproporphyrinogen III + 4 CO2 (R03197, EC 4.1.1.37). Catalysed by uroporphyrinogen decarboxylase: hemE (GBP346_A4137).
8) Coproporphyrinogen III <=> Protoporphyrinogen IX. Coproporphyrinogen III + Oxygen <=> Protoporphyrinogen IX + 2 CO2 + 2 H2O (R03220, EC 1.3.3.3). Catalysed by coproporphyrinogen III oxidase: hemF (GBP346_A1255). Alternatively: Coproporphyrinogen III + 2 S-Adenosyl-L-methionine <=> Protoporphyrinogen IX + 2 CO2 + 2 L-Methionine + 2 5'-Deoxyadenosine (R06895, EC 1.3.98.3). Catalysed by oxygen-independent coproporphyrinogen III oxidase: hemN_1 (GBP346_A2876), hemN_2 (GBP346_A3241).
9) Protoporphyrinogen IX <=> Protoporphyrin. Protoporphyrinogen IX + 3 Oxygen <=> Protoporphyrin + 3 Hydrogen peroxide (R03222, EC 1.3.3.4). Catalysed by protoporphyrinogen/coproporphyrinogen III oxidase: GBP346_B1055. Alternatively: Protoporphyrinogen IX + 3 Acceptor <=> Protoporphyrin + 3 Reduced acceptor (R12605, EC 1.3.99.-). Catalysed by protoporphyrinogen IX oxidase: GBP346_A3590.
10) Protoporphyrin <=> Heme. Protoporphyrin + Fe2+ <=> Heme + 2 H+ (R00310, EC 4.98.1.1). Catalysed by protoporphyrin/coproporphyrin ferrochelatase: hemH (GBP346_A3461).

Valine/isoleucine biosynthesis, pyruvate => valine / 2-oxobutanoate => isoleucine (module M00019, complete in this genome):
1) Pyruvate <=> (S)-2-Acetolactate. (S)-2-Acetolactate + CO2 <=> 2 Pyruvate (R00226, EC 2.2.1.6). Catalysed by acetolactate synthase I/II/III large subunit: ilvB (GBP346_A1297), GBP346_A4105, GBP346_B0570, GBP346_B1991, GBP346_B3233; acetolactate synthase I/III small subunit: ilvN (GBP346_A1298).
2) (S)-2-Acetolactate <=> 3-Hydroxy-3-methyl-2-oxobutanoic acid (R05071, EC 1.1.1.86). Catalysed by ketol-acid reductoisomerase: ilvC_1 (GBP346_A1299), ilvC_2 (GBP346_B3103).
3) 3-Hydroxy-3-methyl-2-oxobutanoic acid => (R)-2,3-Dihydroxy-3-methylbutanoate. (R)-2,3-Dihydroxy-3-methylbutanoate + NADP+ <=> 3-Hydroxy-3-methyl-2-oxobutanoic acid + NADPH + H+ (R04440, EC 1.1.1.86). Catalysed by ketol-acid reductoisomerase: ilvC_1, ilvC_2.
* Alternative to steps 2-3: (S)-2-Acetolactate => (R)-2,3-Dihydroxy-3-methylbutanoate. (R)-2,3-Dihydroxy-3-methylbutanoate + NADP+ <=> (S)-2-Acetolactate + NADPH + H+ (R04439, EC 1.1.1.86). Catalysed by ketol-acid reductoisomerase: ilvC_1, ilvC_2.
4) (R)-2,3-Dihydroxy-3-methylbutanoate <=> 3-Methyl-2-oxobutanoic acid. (R)-2,3-Dihydroxy-3-methylbutanoate <=> 3-Methyl-2-oxobutanoic acid + H2O (R04441, EC 4.2.1.9). Catalysed by dihydroxy-acid dehydratase: ilvD (GBP346_A1014).
5) 3-Methyl-2-oxobutanoic acid <=> L-Valine. L-Valine + 2-Oxoglutarate <=> 3-Methyl-2-oxobutanoic acid + L-Glutamate (R01214, EC 2.6.1.42). Catalysed by branched-chain amino acid aminotransferase: ilvE_1 (GBP346_A0757), ilvE_2 (GBP346_B1897).
6) New starting compound: 2-Oxobutanoate <=> (S)-2-Aceto-2-hydroxybutanoate. Pyruvate + 2-Oxobutanoate <=> (S)-2-Aceto-2-hydroxybutanoate + CO2 (R08648, EC 2.2.1.6). Catalysed by acetolactate synthase I/II/III large subunit: ilvB, GBP346_A4105, GBP346_B0570, GBP346_B1991, GBP346_B3233; acetolactate synthase I/III small subunit: ilvN.
7) (S)-2-Aceto-2-hydroxybutanoate <=> (R)-3-Hydroxy-3-methyl-2-oxopentanoate (R05069, EC 1.1.1.86). Catalysed by ketol-acid reductoisomerase: ilvC_1, ilvC_2.
8) (R)-3-Hydroxy-3-methyl-2-oxopentanoate => (R)-2,3-Dihydroxy-3-methylpentanoate. (R)-2,3-Dihydroxy-3-methylpentanoate + NADP+ <=> (R)-3-Hydroxy-3-methyl-2-oxopentanoate + NADPH + H+ (R05068, EC 1.1.1.86). Catalysed by ketol-acid reductoisomerase: ilvC_1, ilvC_2.
9) (R)-2,3-Dihydroxy-3-methylpentanoate <=> (S)-3-Methyl-2-oxopentanoic acid. (R)-2,3-Dihydroxy-3-methylpentanoate <=> (S)-3-Methyl-2-oxopentanoic acid + H2O (R05070, EC 4.2.1.9). Catalysed by dihydroxy-acid dehydratase: ilvD.
10) (S)-3-Methyl-2-oxopentanoic acid <=> L-Isoleucine. L-Isoleucine + 2-Oxoglutarate <=> (S)-3-Methyl-2-oxopentanoic acid + L-Glutamate (R02199, EC 2.6.1.42). Catalysed by branched-chain amino acid aminotransferase: ilvE_1, ilvE_2.

Histidine biosynthesis, PRPP => histidine (module M00026, complete in this genome):
1) 5-Phospho-alpha-D-ribose 1-diphosphate <=> 1-(5-Phospho-D-ribosyl)-ATP. 1-(5-Phospho-D-ribosyl)-ATP + Diphosphate <=> ATP + 5-Phospho-alpha-D-ribose 1-diphosphate (R01071, EC 2.4.2.17). Catalysed by ATP phosphoribosyltransferase: hisG (GBP346_A3852); ATP phosphoribosyltransferase regulatory subunit: hisZ (GBP346_A2287).
2) 1-(5-Phospho-D-ribosyl)-ATP <=> Phosphoribosyl-AMP. 1-(5-Phospho-D-ribosyl)-ATP + H2O <=> Phosphoribosyl-AMP + Diphosphate (R04035, EC 3.6.1.31). Catalysed by phosphoribosyl-ATP pyrophosphohydrolase: hisE (GBP346_A3843).
3) Phosphoribosyl-AMP <=> 5-(5-Phospho-D-ribosylaminoformimino)-1-(5-phosphoribosyl)-imidazole-4-carboxamide. Phosphoribosyl-AMP + H2O <=> 5-(5-Phospho-D-ribosylaminoformimino)-1-(5-phosphoribosyl)-imidazole-4-carboxamide (R04037, EC 3.5.4.19). Catalysed by phosphoribosyl-AMP cyclohydrolase: hisI (GBP346_A3844).
4) 5-(5-Phospho-D-ribosylaminoformimino)-1-(5-phosphoribosyl)-imidazole-4-carboxamide <=> N-(5'-Phospho-D-1'-ribulosylformimino)-5-amino-1-(5''-phospho-D-ribosyl)-4-imidazolecarboxamide (R04640, EC 5.3.1.16). Catalysed by phosphoribosylformimino-5-aminoimidazole carboxamide ribotide isomerase: hisA (GBP346_A3846).
5) N-(5'-Phospho-D-1'-ribulosylformimino)-5-amino-1-(5''-phospho-D-ribosyl)-4-imidazolecarboxamide <=> D-erythro-1-(Imidazol-4-yl)glycerol 3-phosphate. N-(5'-Phospho-D-1'-ribulosylformimino)-5-amino-1-(5''-phospho-D-ribosyl)-4-imidazolecarboxamide + L-Glutamine <=> D-erythro-1-(Imidazol-4-yl)glycerol 3-phosphate + 1-(5'-Phosphoribosyl)-5-amino-4-imidazolecarboxamide + L-Glutamate (R04558, EC 4.3.2.10). Catalysed by imidazole glycerol-phosphate synthase subunit HisF: hisF (GBP346_A3845); imidazole glycerol-phosphate synthase subunit HisH: hisH (GBP346_A3847).
6) D-erythro-1-(Imidazol-4-yl)glycerol 3-phosphate <=> 3-(Imidazol-4-yl)-2-oxopropyl phosphate. D-erythro-1-(Imidazol-4-yl)glycerol 3-phosphate <=> 3-(Imidazol-4-yl)-2-oxopropyl phosphate + H2O (R03457, EC 4.2.1.19). Catalysed by imidazoleglycerol-phosphate dehydratase: hisB (GBP346_A3849).
7) 3-(Imidazol-4-yl)-2-oxopropyl phosphate <=> L-Histidinol phosphate. L-Histidinol phosphate + 2-Oxoglutarate <=> 3-(Imidazol-4-yl)-2-oxopropyl phosphate + L-Glutamate (R03243, EC 2.6.1.9). Catalysed by histidinol-phosphate aminotransferase: hisC_1 (GBP346_A0493), GBP346_A2039, hisC_2 (GBP346_A3850), GBP346_B0303.
8) L-Histidinol phosphate <=> L-Histidinol. L-Histidinol phosphate + H2O <=> L-Histidinol + Orthophosphate (R03013, EC 3.1.3.15). Catalysed by histidinol-phosphatase: GBP346_A3448.
9) L-Histidinol <=> L-Histidinal. L-Histidinol + NAD+ <=> L-Histidinal + NADH + H+ (R03012, EC 1.1.1.23). Catalysed by histidinol dehydrogenase: hisD (GBP346_A3851).
10) L-Histidinal <=> L-Histidine. L-Histidinal + H2O + NAD+ <=> L-Histidine + NADH + H+ (R01163, EC 1.1.1.23). Catalysed by histidinol dehydrogenase: hisD.

Glycolysis (Embden-Meyerhof pathway), glucose => pyruvate (module M00001, complete in this genome):
1) alpha-D-Glucose <=> alpha-D-Glucose 6-phosphate. ATP + alpha-D-Glucose <=> ADP + alpha-D-Glucose 6-phosphate (R01786, EC 2.7.1.2). Catalysed by glucokinase: GBP346_A3192.
2) alpha-D-Glucose 6-phosphate <=> D-Fructose 6-phosphate. Reaction R13199 (pgi), as in step 9 of module M00004.
3) D-Fructose 6-phosphate <=> D-Fructose 1,6-bisphosphate. ATP + D-Fructose 6-phosphate <=> ADP + D-Fructose 1,6-bisphosphate (R00756, EC 2.7.1.11). Catalysed by 6-phosphofructokinase 2: pfkB (GBP346_B2094).
4) D-Fructose 1,6-bisphosphate <=> Glycerone phosphate + D-Glyceraldehyde 3-phosphate (R01068, EC 4.1.2.13). Catalysed by fructose-bisphosphate aldolase, class II: fba (GBP346_A0763).
5) Glycerone phosphate <=> D-Glyceraldehyde 3-phosphate. D-Glyceraldehyde 3-phosphate <=> Glycerone phosphate (R01015, EC 5.3.1.1). Catalysed by triosephosphate isomerase (TIM): tpiA (GBP346_A1311).
6) D-Glyceraldehyde 3-phosphate <=> 3-Phospho-D-glyceroyl phosphate. D-Glyceraldehyde 3-phosphate + Orthophosphate + NAD+ <=> 3-Phospho-D-glyceroyl phosphate + NADH + H+ (R01061, EC 1.2.1.12). Catalysed by glyceraldehyde 3-phosphate dehydrogenase (phosphorylating): gap (GBP346_A3611).
7) 3-Phospho-D-glyceroyl phosphate <=> 3-Phospho-D-glycerate. ATP + 3-Phospho-D-glycerate <=> ADP + 3-Phospho-D-glyceroyl phosphate (R01512, EC 2.7.2.3). Catalysed by phosphoglycerate kinase: pgk (GBP346_A0760).
8) 3-Phospho-D-glycerate <=> 2-Phospho-D-glycerate. 2-Phospho-D-glycerate <=> 3-Phospho-D-glycerate (R01518, EC 5.4.2.11). Catalysed by 2,3-bisphosphoglycerate-dependent phosphoglycerate mutase: GBP346_A0407; 2,3-bisphosphoglycerate-dependent phosphoglycerate mutase: GBP346_A3545.
9) 2-Phospho-D-glycerate <=> Phosphoenolpyruvate. 2-Phospho-D-glycerate <=> Phosphoenolpyruvate + H2O (R00658, EC 4.2.1.11). Catalysed by enolase 1/2/3: eno (GBP346_A2756).
10) Phosphoenolpyruvate <=> Pyruvate. ATP + Pyruvate <=> ADP + Phosphoenolpyruvate (R00200, EC 2.7.1.40). Catalysed by pyruvate kinase: pyk_1 (GBP346_A0762), pyk_2 (GBP346_B2838).

Lysine biosynthesis, succinyl-DAP pathway, aspartate => lysine (module M00016, complete in this genome):
1) L-Aspartate <=> 4-Phospho-L-aspartate. ATP + L-Aspartate <=> ADP + 4-Phospho-L-aspartate (R00480, EC 2.7.2.4). Catalysed by aspartate kinase: GBP346_A2661.
2) 4-Phospho-L-aspartate <=> L-Aspartate 4-semialdehyde. L-Aspartate 4-semialdehyde + Orthophosphate + NADP+ <=> 4-Phospho-L-aspartate + NADPH + H+ (R02291, EC 1.2.1.11). Catalysed by aspartate-semialdehyde dehydrogenase: asd (GBP346_B1728).
3) L-Aspartate 4-semialdehyde <=> (2S,4S)-4-Hydroxy-2,3,4,5-tetrahydrodipicolinate. L-Aspartate 4-semialdehyde + Pyruvate <=> (2S,4S)-4-Hydroxy-2,3,4,5-tetrahydrodipicolinate + H2O (R10147, EC 4.3.3.7). Catalysed by 4-hydroxy-tetrahydrodipicolinate synthase: dapA_1 (GBP346_A0289), GBP346_A0928, dapA_2 (GBP346_A2743).
4) (2S,4S)-4-Hydroxy-2,3,4,5-tetrahydrodipicolinate <=> 2,3,4,5-Tetrahydrodipicolinate. 2,3,4,5-Tetrahydrodipicolinate + NAD+ + H2O <=> (2S,4S)-4-Hydroxy-2,3,4,5-tetrahydrodipicolinate + NADH + H+ (R04198, EC 1.17.1.8). Catalysed by 4-hydroxy-tetrahydrodipicolinate reductase: dapB (GBP346_A3598). Alternatively: 2,3,4,5-Tetrahydrodipicolinate + NADP+ + H2O <=> (2S,4S)-4-Hydroxy-2,3,4,5-tetrahydrodipicolinate + NADPH + H+ (R04199, EC 1.17.1.8). Catalysed by 4-hydroxy-tetrahydrodipicolinate reductase: dapB.
5) 2,3,4,5-Tetrahydrodipicolinate <=> N-Succinyl-2-L-amino-6-oxoheptanedioate. Succinyl-CoA + 2,3,4,5-Tetrahydrodipicolinate + H2O <=> CoA + N-Succinyl-2-L-amino-6-oxoheptanedioate (R04365, EC 2.3.1.117). Catalysed by 2,3,4,5-tetrahydropyridine-2,6-dicarboxylate N-succinyltransferase: dapD (GBP346_A2574).
6) N-Succinyl-2-L-amino-6-oxoheptanedioate <=> N-Succinyl-LL-2,6-diaminoheptanedioate. N-Succinyl-LL-2,6-diaminoheptanedioate + 2-Oxoglutarate <=> N-Succinyl-2-L-amino-6-oxoheptanedioate + L-Glutamate (R04475, EC 2.6.1.17). Catalysed by acetylornithine/N-succinyldiaminopimelate aminotransferase: GBP346_A0918; N-succinyldiaminopimelate aminotransferase: dapC (GBP346_A2573).
7) N-Succinyl-LL-2,6-diaminoheptanedioate <=> LL-2,6-Diaminoheptanedioate. N-Succinyl-LL-2,6-diaminoheptanedioate + H2O <=> Succinate + LL-2,6-Diaminoheptanedioate (R02734, EC 3.5.1.18). Catalysed by succinyl-diaminopimelate desuccinylase: dapE (GBP346_A2576).
8) LL-2,6-Diaminoheptanedioate <=> meso-2,6-Diaminoheptanedioate (R02735, EC 5.1.1.7). Catalysed by diaminopimelate epimerase: dapF (GBP346_A0111).
9) meso-2,6-Diaminoheptanedioate <=> L-Lysine. meso-2,6-Diaminoheptanedioate <=> L-Lysine + CO2 (R00451, EC 4.1.1.20). Catalysed by diaminopimelate decarboxylase: GBP346_A0453, lysA (GBP346_A3893), GBP346_B3101.

Cobalamin biosynthesis, cobyrinate a,c-diamide => cobalamin (module M00122, complete in this genome):
1) Cob(II)yrinate a,c diamide <=> Adenosyl cobyrinate a,c diamide. 2 ATP + 2 Cob(II)yrinate a,c diamide + [Reduced NADPH---hemoprotein reductase] <=> 2 Triphosphate + 2 Adenosyl cobyrinate a,c diamide + [Oxidized NADPH---hemoprotein reductase] (R12184, EC 2.5.1.17). Catalysed by cob(I)alamin adenosyltransferase: GBP346_A3472; cob(I)alamin adenosyltransferase: cobO (GBP346_A1972).
2) Adenosyl cobyrinate a,c diamide <=> Adenosyl cobyrinate hexaamide. Adenosyl cobyrinate a,c diamide + 4 L-Glutamine + 4 ATP + 4 H2O <=> Adenosyl cobyrinate hexaamide + 4 L-Glutamate + 4 Orthophosphate + 4 ADP (R05225, EC 6.3.5.10). Catalysed by adenosylcobyric acid synthase: cobQ (GBP346_A1038).
3) Adenosyl cobyrinate hexaamide <=> Adenosyl cobinamide. ATP + Adenosyl cobyrinate hexaamide + (R)-1-Aminopropan-2-ol <=> ADP + Orthophosphate + Adenosyl cobinamide (R07302, EC 6.3.1.10). Catalysed by cobalamin biosynthesis protein CobC: GBP346_A1035; adenosylcobinamide-phosphate synthase: cobD (GBP346_A1036), GBP346_A3032.
4) Adenosyl cobinamide <=> Adenosyl cobinamide phosphate. Adenosyl cobinamide + ATP <=> Adenosyl cobinamide phosphate + ADP (R05221, EC 2.7.1.156). Catalysed by adenosylcobinamide kinase / adenosylcobinamide-phosphate guanylyltransferase: GBP346_A1037. Alternatively: Adenosyl cobinamide + GTP <=> Adenosyl cobinamide phosphate + GDP (R06558, EC 2.7.1.156). Catalysed by adenosylcobinamide kinase / adenosylcobinamide-phosphate guanylyltransferase: GBP346_A1037.
* Alternative to steps 3-4: Adenosyl cobyrinate hexaamide <=> Adenosyl cobinamide phosphate. Adenosyl cobyrinate hexaamide + D-1-Aminopropan-2-ol O-phosphate + ATP <=> Adenosyl cobinamide phosphate + ADP + Orthophosphate (R06529, EC 6.3.1.10). Catalysed by cobalamin biosynthesis protein CobC: GBP346_A1035; adenosylcobinamide-phosphate synthase: cobD, GBP346_A3032.
5) Adenosyl cobinamide phosphate <=> Adenosine-GDP-cobinamide. Adenosyl cobinamide phosphate + GTP <=> Adenosine-GDP-cobinamide + Diphosphate (R05222, EC 2.7.7.62). Catalysed by adenosylcobinamide kinase / adenosylcobinamide-phosphate guanylyltransferase: GBP346_A1037.
6) New starting compound: Dimethylbenzimidazole <=> N1-(5-Phospho-alpha-D-ribosyl)-5,6-dimethylbenzimidazole. Nicotinate D-ribonucleotide + Dimethylbenzimidazole <=> Nicotinate + N1-(5-Phospho-alpha-D-ribosyl)-5,6-dimethylbenzimidazole + H+ (R04148, EC 2.4.2.21). Catalysed by nicotinate-nucleotide--dimethylbenzimidazole phosphoribosyltransferase: cobT (GBP346_A1029).
7) N1-(5-Phospho-alpha-D-ribosyl)-5,6-dimethylbenzimidazole <=> alpha-Ribazole. N1-(5-Phospho-alpha-D-ribosyl)-5,6-dimethylbenzimidazole + H2O <=> alpha-Ribazole + Orthophosphate (R04594, EC 3.1.3.73). Catalysed by alpha-ribazole phosphatase: cobC (GBP346_A1031).
8) Adenosine-GDP-cobinamide + alpha-Ribazole <=> Cobamide coenzyme. Cobamide coenzyme + GMP <=> Adenosine-GDP-cobinamide + alpha-Ribazole (R05223, EC 2.7.8.26). Catalysed by adenosylcobinamide-GDP ribazoletransferase: cobS (GBP346_A1030).

Leucine degradation, leucine => acetoacetate + acetyl-CoA (module M00036, complete in this genome):
1) L-Leucine <=> 4-Methyl-2-oxopentanoate. L-Leucine + 2-Oxoglutarate <=> 4-Methyl-2-oxopentanoate + L-Glutamate (R01090, EC 2.6.1.42). Catalysed by branched-chain amino acid aminotransferase: ilvE_1, ilvE_2.
2) 4-Methyl-2-oxopentanoate + Enzyme N6-(lipoyl)lysine => [Dihydrolipoyllysine-residue (2-methylpropanoyl)transferase] S-(3-methylbutanoyl)dihydrolipoyllysine. 4-Methyl-2-oxopentanoate + Thiamin diphosphate <=> 3-Methyl-1-hydroxybutyl-ThPP + CO2 (R07601, EC 1.2.4.4). Catalysed by 2-oxoisovalerate dehydrogenase E1 component subunit alpha: GBP346_B2554; 2-oxoisovalerate dehydrogenase E1 component subunit beta: GBP346_B2553. Then: 3-Methyl-1-hydroxybutyl-ThPP + Enzyme N6-(lipoyl)lysine <=> [Dihydrolipoyllysine-residue (2-methylpropanoyl)transferase] S-(3-methylbutanoyl)dihydrolipoyllysine + Thiamin diphosphate (R07602, EC 1.2.4.4). Catalysed by 2-oxoisovalerate dehydrogenase E1 component subunit alpha: GBP346_B2554; 2-oxoisovalerate dehydrogenase E1 component subunit beta: GBP346_B2553.
3) [Dihydrolipoyllysine-residue (2-methylpropanoyl)transferase] S-(3-methylbutanoyl)dihydrolipoyllysine <=> 3-Methylbutanoyl-CoA + Enzyme N6-(dihydrolipoyl)lysine. 3-Methylbutanoyl-CoA + Enzyme N6-(dihydrolipoyl)lysine <=> CoA + [Dihydrolipoyllysine-residue (2-methylpropanoyl)transferase] S-(3-methylbutanoyl)dihydrolipoyllysine (R04097, EC 2.3.1.168). Catalysed by 2-oxoisovalerate dehydrogenase E2 component (dihydrolipoyl transacylase): GBP346_B2552.
4) Enzyme N6-(dihydrolipoyl)lysine <=> Enzyme N6-(lipoyl)lysine. Reaction R07618 (lpdA_1, lpdA_2, lpdA_3), as in step 6 of module M00009.
5) From the product of step 3: 3-Methylbutanoyl-CoA <=> 3-Methylcrotonyl-CoA. 3-Methylbutanoyl-CoA + FAD <=> 3-Methylcrotonyl-CoA + FADH2 (R04095, EC 1.3.8.4, 1.3.8.7). Catalysed by acyl-CoA dehydrogenase: GBP346_A0450, GBP346_A0567, GBP346_A1337, GBP346_B1955, GBP346_B2214; isovaleryl-CoA dehydrogenase: GBP346_B1376.
6) 3-Methylcrotonyl-CoA <=> 3-Methylglutaconyl-CoA. ATP + 3-Methylcrotonyl-CoA + HCO3- <=> ADP + Orthophosphate + 3-Methylglutaconyl-CoA (R04138, EC 6.4.1.4). Catalysed by 3-methylcrotonyl-CoA carboxylase alpha subunit: GBP346_B1372; 3-methylcrotonyl-CoA carboxylase beta subunit: GBP346_B1375.
7) 3-Methylglutaconyl-CoA <=> (S)-3-Hydroxy-3-methylglutaryl-CoA. (S)-3-Hydroxy-3-methylglutaryl-CoA <=> 3-Methylglutaconyl-CoA + H2O (R02085, EC 4.2.1.18). Catalysed by methylglutaconyl-CoA hydratase: GBP346_B1374.
8) (S)-3-Hydroxy-3-methylglutaryl-CoA <=> Acetoacetate. (S)-3-Hydroxy-3-methylglutaryl-CoA <=> Acetyl-CoA + Acetoacetate (R01360, EC 4.1.3.4). Catalysed by hydroxymethylglutaryl-CoA lyase: GBP346_A0272.

Gluconeogenesis, oxaloacetate => fructose-6P (module M00003, complete in this genome):
1) Oxaloacetate <=> Phosphoenolpyruvate. GTP + Oxaloacetate <=> GDP + Phosphoenolpyruvate + CO2 (R00431, EC 4.1.1.32). Catalysed by phosphoenolpyruvate carboxykinase (GTP): GBP346_A1478. Alternatively: ITP + Oxaloacetate <=> IDP + Phosphoenolpyruvate + CO2 (R00726, EC 4.1.1.32). Catalysed by phosphoenolpyruvate carboxykinase (GTP): GBP346_A1478.
2) Phosphoenolpyruvate <=> 2-Phospho-D-glycerate. Reaction R00658 (eno), as in step 9 of module M00001.
3) 2-Phospho-D-glycerate <=> 3-Phospho-D-glycerate. Reaction R01518 (GBP346_A0407, GBP346_A3545), as in step 8 of module M00001.
4) 3-Phospho-D-glycerate <=> 3-Phospho-D-glyceroyl phosphate. Reaction R01512 (pgk), as in step 7 of module M00001.
5) 3-Phospho-D-glyceroyl phosphate <=> D-Glyceraldehyde 3-phosphate. Reaction R01061 (gap), as in step 6 of module M00001.
6) D-Glyceraldehyde 3-phosphate <=> Glycerone phosphate. Reaction R01015 (tpiA), as in step 5 of module M00001.
7) Glycerone phosphate + D-Glyceraldehyde 3-phosphate <=> D-Fructose 1,6-bisphosphate. Reaction R01068 (fba), as in step 4 of module M00001.
8) D-Fructose 1,6-bisphosphate <=> D-Fructose 6-phosphate. D-Fructose 1,6-bisphosphate + H2O <=> D-Fructose 6-phosphate + Orthophosphate (R00762, EC 3.1.3.11). Catalysed by fructose-1,6-bisphosphatase I: fbp (GBP346_A3128).

Ubiquinone biosynthesis, prokaryotes, chorismate (+ polyprenyl-PP) => ubiquinol (module M00117, complete in this genome):
1) Chorismate <=> 4-Hydroxybenzoate. 4-Hydroxybenzoate + Pyruvate <=> Chorismate (R01302, EC 4.1.3.40). Catalysed by chorismate lyase: GBP346_A1187, GBP346_B2329.
2) 4-Hydroxybenzoate + all-trans-Polyprenyl diphosphate <=> 4-Hydroxy-3-polyprenylbenzoate. all-trans-Polyprenyl diphosphate + 4-Hydroxybenzoate <=> 4-Hydroxy-3-polyprenylbenzoate + Diphosphate (R05000, EC 2.5.1.39). Catalysed by 4-hydroxybenzoate polyprenyltransferase: ubiA (GBP346_A3492).
3) 4-Hydroxy-3-polyprenylbenzoate <=> 2-Polyprenylphenol. 2-Polyprenylphenol + CO2 <=> 4-Hydroxy-3-polyprenylbenzoate (R04985, EC 4.1.1.98). Catalysed by 4-hydroxy-3-polyprenylbenzoate decarboxylase: GBP346_A3212; flavin prenyltransferase: GBP346_A3767.
4) 2-Polyprenylphenol <=> 2-Polyprenyl-6-hydroxyphenol. 2-Polyprenylphenol + NADPH + H+ + Oxygen <=> 2-Polyprenyl-6-hydroxyphenol + NADP+ + H2O (R08768, EC 1.14.13.240). Catalysed by 2-polyprenylphenol 6-hydroxylase: GBP346_A3739.
5) 2-Polyprenyl-6-hydroxyphenol <=> 2-Polyprenyl-6-methoxyphenol. 2-Polyprenyl-6-hydroxyphenol + S-Adenosyl-L-methionine <=> 2-Polyprenyl-6-methoxyphenol + S-Adenosyl-L-homocysteine (R08769, EC 2.1.1.222). Catalysed by 2-polyprenyl-6-hydroxyphenyl methylase / 3-demethylubiquinone-9 3-methyltransferase: ubiG (GBP346_A3071).
6) 2-Polyprenyl-6-methoxyphenol <=> 2-Methoxy-6-all-trans-polyprenyl-1,4-benzoquinol. 2-Polyprenyl-6-methoxyphenol + Oxygen <=> 2-Methoxy-6-all-trans-polyprenyl-1,4-benzoquinol + H2O (R12658, EC 1.14.13.-). Catalysed by 2-octaprenyl-6-methoxyphenol hydroxylase: GBP346_A3535.
7) 2-Methoxy-6-all-trans-polyprenyl-1,4-benzoquinol <=> 5-Methoxy-2-methyl-3-(all-trans-polyprenyl)benzene-1,4-diol. S-Adenosyl-L-methionine + 2-Methoxy-6-all-trans-polyprenyl-1,4-benzoquinol <=> S-Adenosyl-L-homocysteine + 5-Methoxy-2-methyl-3-(all-trans-polyprenyl)benzene-1,4-diol (R09737, EC 2.1.1.201). Catalysed by demethylmenaquinone methyltransferase / 2-methoxy-6-polyprenyl-1,4-benzoquinol methylase: GBP346_A0595.
8) 5-Methoxy-2-methyl-3-(all-trans-polyprenyl)benzene-1,4-diol <=> 3-Demethylubiquinol. 5-Methoxy-2-methyl-3-(all-trans-polyprenyl)benzene-1,4-diol + Reduced acceptor + Oxygen <=> 3-Demethylubiquinol + Acceptor + H2O (R12067, EC 1.14.99.60). Catalysed by 3-demethoxyubiquinol 3-hydroxylase: GBP346_A3708.
9) 3-Demethylubiquinol <=> Ubiquinol. S-Adenosyl-L-methionine + 3-Demethylubiquinol <=> S-Adenosyl-L-homocysteine + Ubiquinol (R12657, EC 2.1.1.64). Catalysed by 2-polyprenyl-6-hydroxyphenyl methylase / 3-demethylubiquinone-9 3-methyltransferase: ubiG.

Methylcitrate cycle (module M00982, complete in this genome):
1) Oxaloacetate + Propanoyl-CoA <=> 2-Methylcitrate. 2-Methylcitrate + CoA <=> Propanoyl-CoA + Oxaloacetate + H2O (R00931, EC 2.3.3.5). Catalysed by 2-methylcitrate synthase: GBP346_B2963.
2) 2-Methylcitrate <=> 2-Methyl-trans-aconitate. 2-Methylcitrate <=> 2-Methyl-trans-aconitate + H2O (R11263, EC 4.2.1.117). Catalysed by 2-methylcitrate dehydratase (2-methyl-trans-aconitate forming): acnD (GBP346_B2964).
3) 2-Methyl-trans-aconitate <=> (Z)-But-2-ene-1,2,3-tricarboxylate (R11264, EC 5.3.3.-). Catalysed by 2-methylaconitate isomerase: prpF (GBP346_B2965).
* Alternative to steps 2-3: 2-Methylcitrate <=> (Z)-But-2-ene-1,2,3-tricarboxylate. 2-Methylcitrate <=> (Z)-But-2-ene-1,2,3-tricarboxylate + H2O (R04424, EC 4.2.1.79). Catalysed by 2-methylcitrate dehydratase: prpD (GBP346_B1757), GBP346_B2397.
4) (Z)-But-2-ene-1,2,3-tricarboxylate <=> (2S,3R)-3-Hydroxybutane-1,2,3-tricarboxylate. (2S,3R)-3-Hydroxybutane-1,2,3-tricarboxylate <=> (Z)-But-2-ene-1,2,3-tricarboxylate + H2O (R04425, EC 4.2.1.99). Catalysed by aconitate hydratase A / 2-methylisocitrate dehydratase: acnA.
5) (2S,3R)-3-Hydroxybutane-1,2,3-tricarboxylate <=> Succinate. (2S,3R)-3-Hydroxybutane-1,2,3-tricarboxylate <=> Pyruvate + Succinate (R00409, EC 4.1.3.30). Catalysed by isocitrate/methylisocitrate lyase: aceA (GBP346_A2594); methylisocitrate lyase: prpB (GBP346_B2962).
6) Succinate <=> Fumarate. Reaction R02164 (sdhA, GBP346_B1749, GBP346_B2537, sdhC, sdhD), as in step 8 of module M00009.
7) Fumarate <=> (S)-Malate. Reaction R01082 (GBP346_B3199, fumC), as in step 9 of module M00009.
8) (S)-Malate <=> Oxaloacetate. Reaction R00342 (GBP346_B1754), as in step 10 of module M00009.

Deoxyribonucleotide biosynthesis, ADP/GDP/CDP/UDP => dATP/dGTP/dCTP/dUTP (module M00053, complete in this genome):
1) ADP <=> dADP. dADP + Thioredoxin disulfide + H2O <=> Thioredoxin + ADP (R02017, EC 1.17.4.1). Catalysed by ribonucleoside-diphosphate reductase alpha chain: GBP346_A3658, GBP346_B2569, GBP346_B3323; ribonucleoside-diphosphate reductase beta chain: GBP346_A3657.
2) dADP <=> dATP. ATP + dADP <=> ADP + dATP (R01137, EC 2.7.4.6). Catalysed by nucleoside-diphosphate kinase: GBP346_A2301.
3) New starting compound: GDP <=> dGDP. dGDP + Thioredoxin disulfide + H2O <=> GDP + Thioredoxin (R02019, EC 1.17.4.1). Catalysed by ribonucleoside-diphosphate reductase alpha chain: GBP346_A3658, GBP346_B2569, GBP346_B3323; ribonucleoside-diphosphate reductase beta chain: GBP346_A3657.
4) dGDP <=> dGTP. ATP + dGDP <=> ADP + dGTP (R01857, EC 2.7.4.6). Catalysed by nucleoside-diphosphate kinase: GBP346_A2301.
5) New starting compound: CDP <=> dCDP. dCDP + Thioredoxin disulfide + H2O <=> Thioredoxin + CDP (R02024, EC 1.17.4.1). Catalysed by ribonucleoside-diphosphate reductase alpha chain: GBP346_A3658, GBP346_B2569, GBP346_B3323; ribonucleoside-diphosphate reductase beta chain: GBP346_A3657.
6) dCDP <=> dCTP. ATP + dCDP <=> ADP + dCTP (R02326, EC 2.7.4.6). Catalysed by nucleoside-diphosphate kinase: GBP346_A2301.
7) New starting compound: UDP <=> dUDP. dUDP + Thioredoxin disulfide + H2O <=> Thioredoxin + UDP (R02018, EC 1.17.4.1). Catalysed by ribonucleoside-diphosphate reductase alpha chain: GBP346_A3658, GBP346_B2569, GBP346_B3323; ribonucleoside-diphosphate reductase beta chain: GBP346_A3657.
8) dUDP <=> dUTP. ATP + dUDP <=> ADP + dUTP (R02331, EC 2.7.4.6). Catalysed by nucleoside-diphosphate kinase: GBP346_A2301.

NAD biosynthesis, aspartate => quinolinate => NAD (module M00115, complete in this genome):
1) L-Aspartate <=> Iminoaspartate. L-Aspartate + Oxygen <=> Iminoaspartate + Hydrogen peroxide (R00481, EC 1.4.3.16). Catalysed by L-aspartate oxidase: nadB (GBP346_A0905). Alternatively: L-Aspartate + NAD+ <=> Iminoaspartate + NADH + H+ (R07410, EC 1.4.1.21). Catalysed by aspartate dehydrogenase: GBP346_B0571. Alternatively: L-Aspartate + NADP+ <=> Iminoaspartate + NADPH + H+ (R07407, EC 1.4.1.21). Catalysed by aspartate dehydrogenase: GBP346_B0571.
2) Iminoaspartate <=> Quinolinate. Quinolinate + 2 H2O + Orthophosphate <=> Iminoaspartate + Glycerone phosphate (R04292, EC 2.5.1.72). Catalysed by quinolinate synthase: nadA (GBP346_A0903).
3) Quinolinate <=> Nicotinate D-ribonucleotide. Nicotinate D-ribonucleotide + Diphosphate + CO2 <=> Quinolinate + 5-Phospho-alpha-D-ribose 1-diphosphate (R03348, EC 2.4.2.19). Catalysed by nicotinate-nucleotide pyrophosphorylase (carboxylating): nadC (GBP346_A0904).
4) Nicotinate D-ribonucleotide <=> Deamino-NAD+. ATP + Nicotinate D-ribonucleotide <=> Diphosphate + Deamino-NAD+ (R03005, EC 2.7.7.18). Catalysed by nicotinate-nucleotide adenylyltransferase: nadD (GBP346_A1254).
5) Deamino-NAD+ <=> NAD+. ATP + Deamino-NAD+ + Ammonia <=> AMP + Diphosphate + NAD+ (R00189, EC 6.3.1.5). Catalysed by NAD+ synthase: nadE_2 (GBP346_B1426). Alternatively: ATP + Deamino-NAD+ + L-Glutamine + H2O <=> AMP + Diphosphate + NAD+ + L-Glutamate (R00257, EC 6.3.5.1). Catalysed by NAD+ synthase (glutamine-hydrolysing): nadE_1 (GBP346_A1081).
